Pathway: D-Amino acid metabolism - Chlamydia psittaci GR9
KEGG pathway cpsg00470
Organism: Chlamydia psittaci GR9 (Prokaryotes > Bacteria > Chlamydiota > Chlamydia)
Projected from a reference pathway through KEGG orthologs, so not all of it need apply to this organism.
Class: Metabolism > Metabolism of other amino acids

[Reactions]
D-Alanine => D-Alanyl-D-alanine. ATP + 2 D-Alanine <=> ADP + Orthophosphate + D-Alanyl-D-alanine (R01150, EC 6.3.2.4). Catalysed by D-alanine-D-alanine ligase: murC (B598_0915).
D-Glutamate => UDP-N-acetylmuramoyl-L-alanyl-D-glutamate. ATP + UDP-N-acetylmuramoyl-L-alanine + D-Glutamate <=> ADP + Orthophosphate + UDP-N-acetylmuramoyl-L-alanyl-D-glutamate (R02783, EC 6.3.2.9). Catalysed by UDP-N-acetylmuramoylalanine--D-glutamate ligase: murD (B598_0919).
LL-2,6-Diaminoheptanedioate <=> meso-2,6-Diaminoheptanedioate (R02735, EC 5.1.1.7). Catalysed by diaminopimelate epimerase: dapF (B598_0256).
